Pathway: Biosynthesis of nucleotide sugars - Klebsiella pneumoniae subsp. pneumoniae KPNIH30
KEGG pathway kpw01250
Organism: Klebsiella pneumoniae subsp. pneumoniae KPNIH30 (Prokaryotes > Bacteria > Enterobacteria > Klebsiella)
The steps and any description are KEGG's general ones. This genome's genes are matched to them by orthology.
Class: Pathway map

[UDP-MurNAc biosynthesis, Fru-6P => UDP-MurNAc (module M00995, complete in this genome)]
(1) D-Fructose 6-phosphate => D-Glucosamine 6-phosphate. L-Glutamine + D-Fructose 6-phosphate <=> L-Glutamate + D-Glucosamine 6-phosphate (R00768, EC 2.6.1.16). Catalysed by glutamine---fructose-6-phosphate transaminase (isomerizing): KPNIH30_26705.
(2) D-Glucosamine 6-phosphate => alpha-D-Glucosamine 1-phosphate. alpha-D-Glucosamine 1-phosphate <=> D-Glucosamine 6-phosphate (R02060, EC 5.4.2.10). Catalysed by phosphoglucosamine mutase: glmM (KPNIH30_23800).
(3) alpha-D-Glucosamine 1-phosphate => N-Acetyl-alpha-D-glucosamine 1-phosphate. Acetyl-CoA + alpha-D-Glucosamine 1-phosphate <=> CoA + N-Acetyl-alpha-D-glucosamine 1-phosphate (R05332, EC 2.3.1.157). Catalysed by bifunctional UDP-N-acetylglucosamine pyrophosphorylase / glucosamine-1-phosphate N-acetyltransferase: glmU (KPNIH30_26710).
(4) N-Acetyl-alpha-D-glucosamine 1-phosphate => UDP-N-acetyl-alpha-D-glucosamine. UTP + N-Acetyl-alpha-D-glucosamine 1-phosphate <=> Diphosphate + UDP-N-acetyl-alpha-D-glucosamine (R00416, EC 2.7.7.23). Catalysed by bifunctional UDP-N-acetylglucosamine pyrophosphorylase / glucosamine-1-phosphate N-acetyltransferase: glmU.
(5) UDP-N-acetyl-alpha-D-glucosamine => UDP-N-acetyl-3-(1-carboxyvinyl)-D-glucosamine. Phosphoenolpyruvate + UDP-N-acetyl-alpha-D-glucosamine <=> UDP-N-acetyl-3-(1-carboxyvinyl)-D-glucosamine + Orthophosphate (R00660, EC 2.5.1.7). Catalysed by UDP-N-acetylglucosamine 1-carboxyvinyltransferase: KPNIH30_23865.
(6) UDP-N-acetyl-3-(1-carboxyvinyl)-D-glucosamine => UDP-N-acetylmuramate. UDP-N-acetylmuramate + NAD+ <=> UDP-N-acetyl-3-(1-carboxyvinyl)-D-glucosamine + NADH + H+ (R03191, EC 1.3.1.98). Catalysed by UDP-N-acetylmuramate dehydrogenase: murB (KPNIH30_01060). Alternatively: UDP-N-acetylmuramate + NADP+ <=> UDP-N-acetyl-3-(1-carboxyvinyl)-D-glucosamine + NADPH + H+ (R03192, EC 1.3.1.98). Catalysed by UDP-N-acetylmuramate dehydrogenase: murB.

[ADP-LDmanHep biosynthesis, sedoheptulose-7P => ADP-LDmanHep (module M00064, complete in this genome)]
(1) Sedoheptulose 7-phosphate <=> D-glycero-beta-D-manno-Heptose 7-phosphate (R05645, EC 5.3.1.28). Catalysed by D-sedoheptulose 7-phosphate isomerase: gmhA (KPNIH30_05080).
(2) D-glycero-beta-D-manno-Heptose 7-phosphate => D-glycero-beta-D-manno-Heptose 1,7-bisphosphate. ATP + D-glycero-beta-D-manno-Heptose 7-phosphate <=> ADP + D-glycero-beta-D-manno-Heptose 1,7-bisphosphate (R05646, EC 2.7.1.167). Catalysed by D-beta-D-heptose 7-phosphate kinase / D-beta-D-heptose 1-phosphate adenosyltransferase: KPNIH30_23090.
(3) D-glycero-beta-D-manno-Heptose 1,7-bisphosphate => D-glycero-beta-D-manno-Heptose 1-phosphate. D-glycero-beta-D-manno-Heptose 1,7-bisphosphate + H2O <=> D-glycero-beta-D-manno-Heptose 1-phosphate + Orthophosphate (R05647, EC 3.1.3.82). Catalysed by D-glycero-D-manno-heptose 1,7-bisphosphate phosphatase: KPNIH30_04970.
(4) D-glycero-beta-D-manno-Heptose 1-phosphate => ADP-D-glycero-beta-D-manno-heptose. ATP + D-glycero-beta-D-manno-Heptose 1-phosphate <=> Diphosphate + ADP-D-glycero-beta-D-manno-heptose (R05644, EC 2.7.7.70). Catalysed by D-beta-D-heptose 7-phosphate kinase / D-beta-D-heptose 1-phosphate adenosyltransferase: KPNIH30_23090.
(5) ADP-D-glycero-beta-D-manno-heptose <=> ADP-L-glycero-beta-D-manno-heptose (R05176, EC 5.1.3.20). Catalysed by ADP-L-glycero-D-manno-heptose 6-epimerase: rfaD (KPNIH30_25835).

[CMP-KDO biosynthesis, ribulose-5P => CMP-KDO (module M00063, complete in this genome)]
(1) D-Ribulose 5-phosphate => D-Arabinose 5-phosphate. D-Arabinose 5-phosphate <=> D-Ribulose 5-phosphate (R01530, EC 5.3.1.13). Catalysed by arabinose-5-phosphate isomerase: KPNIH30_23905.
(2) D-Arabinose 5-phosphate => 3-Deoxy-D-manno-octulosonate 8-phosphate. 3-Deoxy-D-manno-octulosonate 8-phosphate + Orthophosphate <=> Phosphoenolpyruvate + D-Arabinose 5-phosphate + H2O (R03254, EC 2.5.1.55). Catalysed by 2-dehydro-3-deoxyphosphooctonate aldolase (KDO 8-P synthase): KPNIH30_16410.
(3) 3-Deoxy-D-manno-octulosonate 8-phosphate => 3-Deoxy-D-manno-octulosonate. 3-Deoxy-D-manno-octulosonate 8-phosphate + H2O <=> 3-Deoxy-D-manno-octulosonate + Orthophosphate (R03350, EC 3.1.3.45). Catalysed by 3-deoxy-D-manno-octulosonate 8-phosphate phosphatase (KDO 8-P phosphatase): KPNIH30_23910.
(4) 3-Deoxy-D-manno-octulosonate => CMP-3-deoxy-D-manno-octulosonate. CTP + 3-Deoxy-D-manno-octulosonate <=> Diphosphate + CMP-3-deoxy-D-manno-octulosonate (R03351, EC 2.7.7.38). Catalysed by 3-deoxy-manno-octulosonate cytidylyltransferase (CMP-KDO synthetase): KPNIH30_09395.

[dTDP-D-Fuc4NAc biosynthesis, Glc-1P => dTDP-D-Fuc4NAc (module M01025, complete in this genome)]
(1) D-Glucose 1-phosphate => dTDP-glucose. dTTP + D-Glucose 1-phosphate <=> Diphosphate + dTDP-glucose (R02328, EC 2.7.7.24). Catalysed by glucose-1-phosphate thymidylyltransferase: KPNIH30_00735.
(2) dTDP-glucose => dTDP-4-oxo-6-deoxy-D-glucose. dTDP-glucose <=> dTDP-4-oxo-6-deoxy-D-glucose + H2O (R06513, EC 4.2.1.46). Catalysed by dTDP-glucose 4,6-dehydratase: KPNIH30_00730.
(3) dTDP-4-oxo-6-deoxy-D-glucose => dTDP-4-amino-4,6-dideoxy-D-galactose. dTDP-4-amino-4,6-dideoxy-D-galactose + 2-Oxoglutarate <=> dTDP-4-oxo-6-deoxy-D-glucose + L-Glutamate (R04438, EC 2.6.1.59). Catalysed by dTDP-4-amino-4,6-dideoxygalactose transaminase: KPNIH30_00745.
(4) dTDP-4-amino-4,6-dideoxy-D-galactose => dTDP-4-acetamido-4,6-dideoxy-alpha-D-galactose. Acetyl-CoA + dTDP-4-amino-4,6-dideoxy-D-galactose <=> CoA + dTDP-4-acetamido-4,6-dideoxy-alpha-D-galactose (R10142, EC 2.3.1.210). Catalysed by dTDP-4-amino-4,6-dideoxy-D-galactose acyltransferase: KPNIH30_00740.

[UDP-Glc biosynthesis, Glc => UDP-Glc (module M00549, complete in this genome)]
(1) alpha-D-Glucose => alpha-D-Glucose 6-phosphate. ATP + alpha-D-Glucose <=> ADP + alpha-D-Glucose 6-phosphate (R01786, EC 2.7.1.2). Catalysed by glucokinase: glk (KPNIH30_19235).
(2) alpha-D-Glucose 6-phosphate => D-Glucose 1-phosphate. D-Glucose 1-phosphate <=> alpha-D-Glucose 6-phosphate (R00959, EC 5.4.2.2). Catalysed by phosphoglucomutase: KPNIH30_07950.
(3) D-Glucose 1-phosphate => UDP-glucose. UTP + D-Glucose 1-phosphate <=> Diphosphate + UDP-glucose (R00289, EC 2.7.7.9). Catalysed by UTP--glucose-1-phosphate uridylyltransferase: KPNIH30_16260, KPNIH30_18070.

[UDP-Gal biosynthesis, Gal => UDP-Gal (module M00554, complete in this genome)]
(1) alpha-D-Galactose => alpha-D-Galactose 1-phosphate. ATP + alpha-D-Galactose <=> ADP + alpha-D-Galactose 1-phosphate (R01092, EC 2.7.1.6). Catalysed by galactokinase: KPNIH30_08225.
(2) alpha-D-Galactose 1-phosphate => UDP-alpha-D-galactose. UDP-glucose + alpha-D-Galactose 1-phosphate <=> D-Glucose 1-phosphate + UDP-alpha-D-galactose (R00955, EC 2.7.7.12). Catalysed by UDPglucose--hexose-1-phosphate uridylyltransferase: KPNIH30_08230.

[UDP-GlcA/GalA biosynthesis, UDP-Glc => UDP-GlcA => UDP-GalA (module M00999, complete in this genome)]
(1) UDP-glucose => UDP-glucuronate. UDP-glucose + H2O + 2 NAD+ <=> UDP-glucuronate + 2 NADH + 2 H+ (R00286, EC 1.1.1.22). Catalysed by UDPglucose 6-dehydrogenase: KPNIH30_17975.
(2) UDP-glucuronate <=> UDP-D-galacturonate (R01385, EC 5.1.3.6). Catalysed by UDP-glucuronate 4-epimerase: KPNIH30_17960.

[UDP-ManNAcA biosynthesis, UDP-GlcNAc => UDP-ManNAcA (module M01014, complete in this genome)]
(1) UDP-N-acetyl-alpha-D-glucosamine <=> UDP-N-acetyl-D-mannosamine (R00420, EC 5.1.3.14). Catalysed by UDP-N-acetylglucosamine 2-epimerase (non-hydrolysing): KPNIH30_00720.
(2) UDP-N-acetyl-D-mannosamine => UDP-N-acetyl-D-mannosaminouronate. UDP-N-acetyl-D-mannosamine + 2 NAD+ + H2O <=> UDP-N-acetyl-D-mannosaminouronate + 2 NADH + 2 H+ (R03317, EC 1.1.1.336). Catalysed by UDP-N-acetyl-D-mannosaminuronic acid dehydrogenase: wecC (KPNIH30_00725).

[UDP-Galf biosynthesis, UDP-Glc => UDP-Galf (module M01004, complete in this genome)]
(1) UDP-glucose <=> UDP-alpha-D-galactose (R00291, EC 5.1.3.2). Catalysed by UDP-glucose 4-epimerase: KPNIH30_08235.
(2) UDP-alpha-D-galactose <=> UDP-alpha-D-galactofuranose (R00505, EC 5.4.99.9). Catalysed by UDP-galactopyranose mutase: KPNIH30_17940.

[Und-P-alpha-L-Ara4N biosynthesis, UDP-Glc => UDP-L-Ara4FN => Und-P-alpha-L-Ara4N (module M00761, partly present)]
(1) UDP-glucose => UDP-glucuronate. Reaction R00286 (KPNIH30_17975), as in step 1 of module M00999.
(2) UDP-glucuronate => UDP-L-Ara4O. UDP-glucuronate + NAD+ <=> UDP-L-Ara4O + CO2 + NADH + H+ (R07658, EC 1.1.1.305). Catalysed by UDP-4-amino-4-deoxy-L-arabinose formyltransferase / UDP-glucuronic acid dehydrogenase (UDP-4-keto-hexauronic acid decarboxylating): KPNIH30_25210.
(3) UDP-L-Ara4O => UDP-L-Ara4N. UDP-L-Ara4O + L-Glutamate <=> UDP-L-Ara4N + 2-Oxoglutarate (R07659, EC 2.6.1.87). Catalysed by UDP-4-amino-4-deoxy-L-arabinose-oxoglutarate aminotransferase: KPNIH30_25220.
(4) UDP-L-Ara4N => UDP-L-Ara4FN. 10-Formyltetrahydrofolate + UDP-L-Ara4N <=> Tetrahydrofolate + UDP-L-Ara4FN (R07660, EC 2.1.2.13). Catalysed by UDP-4-amino-4-deoxy-L-arabinose formyltransferase / UDP-glucuronic acid dehydrogenase (UDP-4-keto-hexauronic acid decarboxylating): KPNIH30_25210.
(5) UDP-L-Ara4FN => Undecaprenyl phosphate alpha-L-Ara4FN. Reaction R07661. No gene is listed for this step.
(6) Undecaprenyl phosphate alpha-L-Ara4FN => Undecaprenyl phosphate alpha-L-Ara4N. Undecaprenyl phosphate alpha-L-Ara4FN + H2O <=> Undecaprenyl phosphate alpha-L-Ara4N + Formate (R07662, EC 3.5.1.-). Catalysed by undecaprenyl phosphate-alpha-L-ara4FN deformylase: KPNIH30_25205.

[GDP-DDmanHep biosynthesis, sedoheptulose-7P => GDP-DDmanHep (module M01028, partly present)]
(1) Sedoheptulose 7-phosphate <=> D-glycero-alpha-D-manno-Heptose 7-phosphate (R09769, EC 5.3.1.28). Catalysed by D-sedoheptulose 7-phosphate isomerase: gmhA.
(2) D-glycero-alpha-D-manno-Heptose 7-phosphate => D-glycero-alpha-D-manno-Heptose 1,7-bisphosphate. Reaction R09770. No gene is listed for this step.
(3) D-glycero-alpha-D-manno-Heptose 1,7-bisphosphate => D-glycero-alpha-D-manno-Heptose 1-phosphate. D-glycero-alpha-D-manno-Heptose 1,7-bisphosphate + H2O <=> D-glycero-alpha-D-manno-Heptose 1-phosphate + Orthophosphate (R09771, EC 3.1.3.83). Catalysed by D-glycero-D-manno-heptose 1,7-bisphosphate phosphatase: KPNIH30_04970.
(4) D-glycero-alpha-D-manno-Heptose 1-phosphate => GDP-D-glycero-alpha-D-manno-heptose. Reaction R09772. No gene is listed for this step.

[Further reactions]
* D-Fructose 6-phosphate <=> D-Mannose 6-phosphate. D-Mannose 6-phosphate <=> D-Fructose 6-phosphate (R00772, EC 5.3.1.8). Catalysed by mannose-6-phosphate isomerase: KPNIH30_12555.
* 1,6-Anhydro-N-acetyl-beta-muramate => N-Acetylmuramic acid 6-phosphate. ATP + 1,6-Anhydro-N-acetyl-beta-muramate + H2O <=> ADP + N-Acetylmuramic acid 6-phosphate (R12755, EC 2.7.1.170). Catalysed by anhydro-N-acetylmuramic acid kinase: anmK (KPNIH30_15070).
* N-Acetyl-D-glucosamine => N-Acetyl-D-glucosamine 6-phosphate. ATP + N-Acetyl-D-glucosamine <=> ADP + N-Acetyl-D-glucosamine 6-phosphate (R01201, EC 2.7.1.59). Catalysed by N-acetylglucosamine kinase: KPNIH30_10495.
* D-Glucose 1-phosphate => ADP-glucose. ATP + D-Glucose 1-phosphate <=> Diphosphate + ADP-glucose (R00948, EC 2.7.7.27). Catalysed by glucose-1-phosphate adenylyltransferase: glgC (KPNIH30_24955).
* alpha-D-Glucose 6-phosphate <=> D-Fructose 6-phosphate (R13199, EC 5.3.1.9). Catalysed by glucose-6-phosphate isomerase: pgi (KPNIH30_01380).
* UDP-L-arabinose <=> UDP-L-arabinofuranose (R09009, EC 5.4.99.9). Catalysed by UDP-galactopyranose mutase: KPNIH30_17940.
* D-Fructose => D-Fructose 6-phosphate. ATP + D-Fructose <=> ADP + D-Fructose 6-phosphate (R00760, EC 2.7.1.4). Catalysed by fructokinase: KPNIH30_05555, KPNIH30_06850, KPNIH30_20865.

[Modules complete in this genome]
* CMP-KDO biosynthesis, ribulose-5P => CMP-KDO (M00063)
* ADP-LDmanHep biosynthesis, sedoheptulose-7P => ADP-LDmanHep (M00064)
* UDP-Glc biosynthesis, Glc => UDP-Glc (M00549)
* UDP-Gal biosynthesis, Gal => UDP-Gal (M00554)
* UDP-GlcNAc biosynthesis, prokaryotes, Fru-6P => UDP-GlcNAc (M00909)
* UDP-MurNAc biosynthesis, Fru-6P => UDP-MurNAc (M00995)
* UDP-GlcA/GalA biosynthesis, UDP-Glc => UDP-GlcA => UDP-GalA (M00999)
* UDP-ManNAcA biosynthesis, UDP-GlcNAc => UDP-ManNAcA (M01014)
* UDP-Galf biosynthesis, UDP-Glc => UDP-Galf (M01004)
* dTDP-D-Fuc4NAc biosynthesis, Glc-1P => dTDP-D-Fuc4NAc (M01025)
